Exchange and demand reactions in an organism or community that the file does not name
Subsystem of bin20.mdl (vicru93/Community-scale-metabolic-modelling-in-AD), a genome-scale metabolic model of an organism or community that the file does not name. It holds 103 reactions.

Boundary reactions, extracellular space, both ways: fe3; gly-asn-L; NADP; H2S2O3; Fumarate; Calomide; Methanol; Cu2+; Citrate; H+; hexanesulfonate; Tetrathionate; Isocitrate; Sulfate; D-Lactate; Succinate; gly-asp-L; Cl-; Gly-Tyr; NO; Isethionate; chromate; Mg; 5-Aminolevulinate; Formate; GMP; ethanesulfonate; Galactose; Vitamin B12; CO2; Uracil; AMP; Spermidine; BIOT; Co2+; Ca2+; Ala-His; Acetate; Riboflavin; Hg2+; Sulfoacetate; D-Methionine; Maltose; Cd2+; XAN; Gly-Phe; Pb; Pyruvate; Cbl; Xylose; methanesulfonate; Vitamin B12r; Taurine; H2S; O2; 5-Methylthio-D-ribose; H2; Mn2+; met-L-ala-L; Gly-Cys; NH3; L-Methionine S-oxide; ala-L-glu-L; Gly-Gln; Fe-enterochlin; K+; L-Proline; PPi; Na+; Putrescine; ala-L-asp-L; butanesulfonate; n-Butanol; Zn2+; Thiamin; gly-glu-L; H2O; L-Methionine; L-Cysteate; L-Arabinose; Nitrous oxide; MOPS; Enterobactin; GSH; ala-L-Thr-L; Melibiose; Sulfite; Gly-Met; L-alanylglycine; Acetaldehyde; Ethanol; CoA; Fe2+; gly-pro-L; L-methionine R-oxide; Phosphate; Ala-Gln; Gly-Leu; Cys-Gly; Ala-Leu; Folate.
Boundary reactions, cytosol, leaves the system: glycogen(n-1); Biomass.